Entner-Doudoroff shunt in an organism or community that the file does not name
Subsystem of filtered-Reactions.tbl (DriesClose/Validation-PaRMMoSaHN), a genome-scale metabolic model of an organism or community that the file does not name. It holds 5 reactions and 9 genes.

reaction | equation | compartment | EC | gene rule | PMID
6-Phospho-D-gluconate hydro-lyase(2-dehydro-3-deoxy-6-phospho-D-gluconate-forming) | 6-Phospho-D-gluconate => H2O + 2-Keto-3-deoxy-6-phosphogluconate | cytosol | 4.2.1.12 | OCPOBL_03990 or OCPOBL_16680 or OCPOBL_18315 or OCPOBL_24255 | -
2-dehydro-3-deoxy-D-gluconate-6-phosphate D-glyceraldehyde-3-phosphate-lyase | 2-Keto-3-deoxy-6-phosphogluconate <=> Pyruvate + Glyceraldehyde3-phosphate | cytosol | 4.1.2.55, 4.1.2.14 | OCPOBL_02245 | -
2-dehydro-3-deoxy-D-galactonate-6-phosphate D-glyceraldehyde-3-phosphate-lyase (pyruvate-forming) | 2-Dehydro-3-deoxy-D-galactonate 6-phosphate <=> Pyruvate + Glyceraldehyde3-phosphate | cytosol | 4.1.2.55, 4.1.2.14 | OCPOBL_02245 | -
D-4-Hydroxy-2-oxoglutarate glyoxylate-lyase | (2R)-2-hydroxy-4-oxopentanedioate <=> Pyruvate + Glyoxalate | cytosol | 4.1.1.112, 4.1.1.3, 7.2.4.2 | (OCPOBL_02505 and (OCPOBL_06160 or OCPOBL_20960 or OCPOBL_20965)) or OCPOBL_02245 | -
6-Phospho-D-gluconate hydro-lyase(2-dehydro-3-deoxy-6-phospho-D-gluconate-forming) | 6-Phospho-D-gluconate => H2O + 2-Dehydro-3-deoxy-D-galactonate 6-phosphate | cytosol | 4.2.1.12 | OCPOBL_03990 or OCPOBL_16680 or OCPOBL_18315 or OCPOBL_24255 | -